Transport, periplasmatic in Escherichia coli O104 H4 str 11 4632 C1 (part 2 of 6)
Subsystem of AGORA2 Escherichia coli O104 H4 str 11 4632 C1, a genome-scale metabolic model of Escherichia coli O104 H4 str 11 4632 C1, version 2.01. It holds 1159 reactions.

reaction | equation | compartment | EC | gene rule | PMID
ALAGLNtex: L-alanyl-L-glutamine diffusion extracellular to periplasm | L-alanyl-L-glutamine [extracellular space] <=> L-alanyl-L-glutamine [periplasm] | several | - | - | -
ALAGLNabcpp: L-alanyl-L-glutamine transport via ABC system, periplasmatic | L-alanyl-L-glutamine [periplasm] + ATP [cytosol] + H2O [cytosol] => ADP [cytosol] + L-alanyl-L-glutamine [cytosol] + H+ [cytosol] + phosphate [cytosol] | several | - | - | -
ALAGLUtex: L-alanyl-L-glutamate diffusion extracellular to periplasm | L-alanyl-L-glutamate [extracellular space] <=> L-alanyl-L-glutamate [periplasm] | several | - | - | -
ALAGLUabcpp: L-alanyl-L-glutamate transport via ABC system, periplasmatic | L-alanyl-L-glutamate [periplasm] + ATP [cytosol] + H2O [cytosol] => ADP [cytosol] + L-alanyl-L-glutamate [cytosol] + H+ [cytosol] + phosphate [cytosol] | several | - | - | -
ALAGLYtex: L-alanylglycine diffusion extracellular to periplasm | L-alanylglycine [extracellular space] <=> L-alanylglycine [periplasm] | several | - | - | -
ALAGLYabcpp: L-alanylglycine transport via ABC system, periplasmatic | L-alanylglycine [periplasm] + ATP [cytosol] + H2O [cytosol] => ADP [cytosol] + L-alanylglycine [cytosol] + H+ [cytosol] + phosphate [cytosol] | several | - | - | -
ALAHIStex: L-alanyl-L-histidine diffusion extracellular to periplasm | L-alanyl-L-histidine [extracellular space] <=> L-alanyl-L-histidine [periplasm] | several | - | - | -
ALAHISabcpp: L-alanyl-L-histidine transport via ABC system, periplasmatic | L-alanyl-L-histidine [periplasm] + ATP [cytosol] + H2O [cytosol] => ADP [cytosol] + L-alanyl-L-histidine [cytosol] + H+ [cytosol] + phosphate [cytosol] | several | - | - | -
ALALEUtex: L-alanyl-L-leucine diffusion extracellular to periplasm | L-alanyl-L-leucine [extracellular space] <=> L-alanyl-L-leucine [periplasm] | several | - | - | -
ALALEUabcpp: L-alanyl-L-leucine transport via ABC system, periplasmatic | L-alanyl-L-leucine [periplasm] + ATP [cytosol] + H2O [cytosol] => ADP [cytosol] + L-alanyl-L-leucine [cytosol] + H+ [cytosol] + phosphate [cytosol] | several | - | - | -
ALATHRtex: L-alanyl-L-threonine diffusion extracellular to periplasm | L-alanyl-L-threonine [extracellular space] <=> L-alanyl-L-threonine [periplasm] | several | - | - | -
ALATHRabcpp: L-alanyl-L-threonine transport via ABC system, periplasmatic | L-alanyl-L-threonine [periplasm] + ATP [cytosol] + H2O [cytosol] => ADP [cytosol] + L-alanyl-L-threonine [cytosol] + H+ [cytosol] + phosphate [cytosol] | several | - | - | -
ALA_Dtex: D-alanine diffusion extracellular to periplasm | D-alanine [extracellular space] <=> D-alanine [periplasm] | several | - | - | -
DALAt2rpp: D-Alanine Transport via Proton Symport, periplasmatic | D-alanine [periplasm] + H+ [periplasm] <=> D-alanine [cytosol] + H+ [cytosol] | several | - | - | -
ALA_Ltex: L-alanine diffusion extracellular to periplasm | L-alanine [extracellular space] <=> L-alanine [periplasm] | several | - | - | -
ALAPAT4tepp: Transport of Alanine via Pat4, periplasmatic | L-alanine [periplasm] <=> L-alanine [cytosol] | several | - | - | -
ALAt2pp: L-alanine transport in via proton symport, periplasmatic | L-alanine [periplasm] + H+ [periplasm] => L-alanine [cytosol] + H+ [cytosol] | several | - | - | -
ALLTNtex: Allantoin diffusion extracellular to periplasm | Allantoin [extracellular space] <=> Allantoin [periplasm] | several | - | - | -
ALLTNt2rpp: Allatoin transport in via proton symport, periplasmatic | Allantoin [periplasm] + H+ [periplasm] <=> Allantoin [cytosol] + H+ [cytosol] | several | - | - | -
ALPZ_4OH_GLCtex: 4-Hydroxyalprazolam Glucuronide diffusion extracellular to periplasm | 4-Hydroxyalprazolam Glucuronide [extracellular space] <=> 4-Hydroxyalprazolam Glucuronide [periplasm] | several | - | - | -
ALPZ_4OH_GLCt2pp: Glucuronate transport in via proton symport 4-Hydroxyalprazolam Glucuronide, periplasmatic | 4-Hydroxyalprazolam Glucuronide [periplasm] + H+ [periplasm] => 4-Hydroxyalprazolam Glucuronide [cytosol] + H+ [cytosol] | several | - | - | -
ALPZ_4OHtepp: beta-glucuronidase reaction product export 4-Hydroxyalprazolam, periplasmatic | 4-Hydroxyalprazolam [cytosol] => 4-Hydroxyalprazolam [periplasm] | several | - | - | -
ALPZ_4OHtex: 4-Hydroxyalprazolam diffusion extracellular to periplasm | 4-Hydroxyalprazolam [extracellular space] <=> 4-Hydroxyalprazolam [periplasm] | several | - | - | -
ALPZ_AOH_GLCtex: Alpha-Hydroxyalprazolam Glucuronide diffusion extracellular to periplasm | Alpha-Hydroxyalprazolam Glucuronide [extracellular space] <=> Alpha-Hydroxyalprazolam Glucuronide [periplasm] | several | - | - | -
ALPZ_AOH_GLCt2pp: Glucuronate transport in via proton symport Alpha-Hydroxyalprazolam Glucuronide, periplasmatic | Alpha-Hydroxyalprazolam Glucuronide [periplasm] + H+ [periplasm] => Alpha-Hydroxyalprazolam Glucuronide [cytosol] + H+ [cytosol] | several | - | - | -
ALPZ_AOHtepp: beta-glucuronidase reaction product export Alpha-Hydroxyalprazolam, periplasmatic | Alpha-Hydroxyalprazolam [cytosol] => Alpha-Hydroxyalprazolam [periplasm] | several | - | - | -
ALPZ_AOHtex: Alpha-Hydroxyalprazolam diffusion extracellular to periplasm | Alpha-Hydroxyalprazolam [extracellular space] <=> Alpha-Hydroxyalprazolam [periplasm] | several | - | - | -
AM14_GLCtex: Desmethylalfentanil Glucuronide (AM14 Glucuronide) diffusion extracellular to periplasm | Desmethylalfentanil Glucuronide (AM14 Glucuronide) [extracellular space] <=> Desmethylalfentanil Glucuronide (AM14 Glucuronide) [periplasm] | several | - | - | -
AM14_GLCt2pp: Glucuronate transport in via proton symport Desmethylalfentanil Glucuronide (AM14 Glucuronide), periplasmatic | Desmethylalfentanil Glucuronide (AM14 Glucuronide) [periplasm] + H+ [periplasm] => Desmethylalfentanil Glucuronide (AM14 Glucuronide) [cytosol] + H+ [cytosol] | several | - | - | -
AM14tepp: beta-glucuronidase reaction product export Desmethylalfentanil (AM14), periplasmatic | Desmethylalfentanil (AM14) [cytosol] => Desmethylalfentanil (AM14) [periplasm] | several | - | - | -
AM14tex: Desmethylalfentanil (AM14) diffusion extracellular to periplasm | Desmethylalfentanil (AM14) [extracellular space] <=> Desmethylalfentanil (AM14) [periplasm] | several | - | - | -
AM1CCStepp: beta-glucuronidase reaction product export AM1c (cyclosporine), periplasmatic | AM1c (cyclosporine) [cytosol] => AM1c (cyclosporine) [periplasm] | several | - | - | -
AM1CCStex: AM1c (cyclosporine) diffusion extracellular to periplasm | AM1c (cyclosporine) [extracellular space] <=> AM1c (cyclosporine) [periplasm] | several | - | - | -
AM1CGLCtex: AM1c-glucuronide (cyclosporine) diffusion extracellular to periplasm | AM1c-glucuronide (cyclosporine) [extracellular space] <=> AM1c-glucuronide (cyclosporine) [periplasm] | several | - | - | -
AM1CGLCt2pp: Glucuronate transport in via proton symport AM1c-glucuronide (cyclosporine), periplasmatic | AM1c-glucuronide (cyclosporine) [periplasm] + H+ [periplasm] => AM1c-glucuronide (cyclosporine) [cytosol] + H+ [cytosol] | several | - | - | -
AM5_GLCtex: N-(4-Hydroxyphenyl)Propanamide Glucuronide (AM5 Glucuronide) diffusion extracellular to periplasm | N-(4-Hydroxyphenyl)Propanamide Glucuronide (AM5 Glucuronide) [extracellular space] <=> N-(4-Hydroxyphenyl)Propanamide Glucuronide (AM5 Glucuronide) [periplasm] | several | - | - | -
AM5_GLCt2pp: Glucuronate transport in via proton symport N-(4-Hydroxyphenyl)Propanamide Glucuronide (AM5 Glucuronide), periplasmatic | N-(4-Hydroxyphenyl)Propanamide Glucuronide (AM5 Glucuronide) [periplasm] + H+ [periplasm] => N-(4-Hydroxyphenyl)Propanamide Glucuronide (AM5 Glucuronide) [cytosol] + H+ [cytosol] | several | - | - | -
AM5tepp: beta-glucuronidase reaction product export N-(4-Hydroxyphenyl)Propanamide (AM5), periplasmatic | N-(4-Hydroxyphenyl)Propanamide (AM5) [cytosol] => N-(4-Hydroxyphenyl)Propanamide (AM5) [periplasm] | several | - | - | -
AM5tex: N-(4-Hydroxyphenyl)Propanamide (AM5) diffusion extracellular to periplasm | N-(4-Hydroxyphenyl)Propanamide (AM5) [extracellular space] <=> N-(4-Hydroxyphenyl)Propanamide (AM5) [periplasm] | several | - | - | -
AM6_GLCtex: Desmethylnoralfentanil Glucuronide (AM6 Glucuronide) diffusion extracellular to periplasm | Desmethylnoralfentanil Glucuronide (AM6 Glucuronide) [extracellular space] <=> Desmethylnoralfentanil Glucuronide (AM6 Glucuronide) [periplasm] | several | - | - | -
AM6_GLCt2pp: Glucuronate transport in via proton symport Desmethylnoralfentanil Glucuronide (AM6 Glucuronide), periplasmatic | Desmethylnoralfentanil Glucuronide (AM6 Glucuronide) [periplasm] + H+ [periplasm] => Desmethylnoralfentanil Glucuronide (AM6 Glucuronide) [cytosol] + H+ [cytosol] | several | - | - | -
AM6tepp: beta-glucuronidase reaction product export Desmethylnoralfentanil (AM6), periplasmatic | Desmethylnoralfentanil (AM6) [cytosol] => Desmethylnoralfentanil (AM6) [periplasm] | several | - | - | -
AM6tex: Desmethylnoralfentanil (AM6) diffusion extracellular to periplasm | Desmethylnoralfentanil (AM6) [extracellular space] <=> Desmethylnoralfentanil (AM6) [periplasm] | several | - | - | -
AMIO_C_GLCtex: Carboxylamiodarone Glucuronide (M19) diffusion extracellular to periplasm | Carboxylamiodarone Glucuronide (M19) [extracellular space] <=> Carboxylamiodarone Glucuronide (M19) [periplasm] | several | - | - | -
AMIO_C_GLCt2pp: Glucuronate transport in via proton symport Carboxylamiodarone Glucuronide (M19), periplasmatic | Carboxylamiodarone Glucuronide (M19) [periplasm] + H+ [periplasm] => Carboxylamiodarone Glucuronide (M19) [cytosol] + H+ [cytosol] | several | - | - | -
AMIO_Ctepp: beta-glucuronidase reaction product export Carboxylamiodarone (M12), periplasmatic | Carboxylamiodarone (M12) [cytosol] => Carboxylamiodarone (M12) [periplasm] | several | - | - | -
AMIO_Ctex: Carboxylamiodarone (M12) diffusion extracellular to periplasm | Carboxylamiodarone (M12) [extracellular space] <=> Carboxylamiodarone (M12) [periplasm] | several | - | - | -
AMIO_GLCtex: Amiodarone Glucuronide (M16) diffusion extracellular to periplasm | Amiodarone Glucuronide (M16) [extracellular space] <=> Amiodarone Glucuronide (M16) [periplasm] | several | - | - | -
AMIO_GLCt2pp: Glucuronate transport in via proton symport Amiodarone Glucuronide (M16), periplasmatic | Amiodarone Glucuronide (M16) [periplasm] + H+ [periplasm] => Amiodarone Glucuronide (M16) [cytosol] + H+ [cytosol] | several | - | - | -
AMIOtepp: beta-glucuronidase reaction product export Amiodarone, periplasmatic | Amiodarone [cytosol] => Amiodarone [periplasm] | several | - | - | -
AMIOtex: Amiodarone diffusion extracellular to periplasm | Amiodarone [extracellular space] <=> Amiodarone [periplasm] | several | - | - | -
AMNTD_M6_GLCtex: Amantadine M6 Glucuronide diffusion extracellular to periplasm | Amantadine M6 Glucuronide [extracellular space] <=> Amantadine M6 Glucuronide [periplasm] | several | - | - | -
AMNTD_M6_GLCt2pp: Glucuronate transport in via proton symport Amantadine M6 Glucuronide, periplasmatic | Amantadine M6 Glucuronide [periplasm] + H+ [periplasm] => Amantadine M6 Glucuronide [cytosol] + H+ [cytosol] | several | - | - | -
AMNTD_M6tepp: beta-glucuronidase reaction product export Oxidation Product Of M3 M6, periplasmatic | Oxidation Product Of M3 M6 [cytosol] => Oxidation Product Of M3 M6 [periplasm] | several | - | - | -
AMNTD_M6tex: Oxidation Product Of M3 M6 diffusion extracellular to periplasm | Oxidation Product Of M3 M6 [extracellular space] <=> Oxidation Product Of M3 M6 [periplasm] | several | - | - | -
AMN_B_GLY_GLCtex: 4-Aminobenzoylglycine Glucuronide diffusion extracellular to periplasm | 4-Aminobenzoylglycine Glucuronide [extracellular space] <=> 4-Aminobenzoylglycine Glucuronide [periplasm] | several | - | - | -
AMN_B_GLY_GLCt2pp: Glucuronate transport in via proton symport 4-Aminobenzoylglycine Glucuronide, periplasmatic | 4-Aminobenzoylglycine Glucuronide [periplasm] + H+ [periplasm] => 4-Aminobenzoylglycine Glucuronide [cytosol] + H+ [cytosol] | several | - | - | -
AMN_B_GLYtepp: beta-glucuronidase reaction product export 4-Aminobenzoylglycine, periplasmatic | 4-Aminobenzoylglycine [cytosol] => 4-Aminobenzoylglycine [periplasm] | several | - | - | -
AMN_B_GLYtex: 4-Aminobenzoylglycine diffusion extracellular to periplasm | 4-Aminobenzoylglycine [extracellular space] <=> 4-Aminobenzoylglycine [periplasm] | several | - | - | -
ANZPtex: 7-Amino Nitrozepam diffusion extracellular to periplasm | 7-Amino Nitrozepam [extracellular space] <=> 7-Amino Nitrozepam [periplasm] | several | - | - | -
ARAB_Ltex: L-arabinose diffusion extracellular to periplasm | L-arabinose [extracellular space] <=> L-arabinose [periplasm] | several | - | - | -
ARBabcpp: L-arabinose transport via ABC system, periplasmatic | L-arabinose [periplasm] + ATP [cytosol] + H2O [cytosol] => ADP [cytosol] + L-arabinose [cytosol] + H+ [cytosol] + phosphate [cytosol] | several | 3.6.3.17 | - | -
ARBt2rpp: L-arabinose transport via proton symport, periplasmatic | L-arabinose [periplasm] + H+ [periplasm] <=> L-arabinose [cytosol] + H+ [cytosol] | several | - | - | -
ARBTtex: Arbutin diffusion extracellular to periplasm | Arbutin [extracellular space] <=> Arbutin [periplasm] | several | - | - | -
ARBTptspp: arbutin transport via PEP:Pyr PTS, periplasmatic | Arbutin [periplasm] + Phosphoenolpyruvate [cytosol] => Arbutin 6-phosphate [cytosol] + Pyruvate [cytosol] | several | - | - | -
ARG_Ltex: L-arginine diffusion extracellular to periplasm | L-arginine [extracellular space] <=> L-arginine [periplasm] | several | - | - | -
r1667pp: Y+Lat2 Utilized Transport, periplasmatic | L-arginine [periplasm] + Ornithine [cytosol] <=> L-arginine [cytosol] + Ornithine [periplasm] | several | - | - | -
ORNabcpp: ornithine transport via ABC system, periplasmatic | ATP [cytosol] + H2O [cytosol] + Ornithine [periplasm] => ADP [cytosol] + H+ [cytosol] + Ornithine [cytosol] + phosphate [cytosol] | several | 3.6.3.21 | - | -
PTRCORNt7pp: putrescine/ornithine antiporter, periplasmatic | Ornithine [cytosol] + Putrescine [periplasm] <=> Ornithine [periplasm] + Putrescine [cytosol] | several | - | - | -
ORNtex: Ornithine diffusion extracellular to periplasm | Ornithine [extracellular space] <=> Ornithine [periplasm] | several | - | - | -
PTRCtex2pp: putrescine excretion (cytosol to extracellular), periplasmatic | Putrescine [cytosol] => Putrescine [periplasm] | several | - | - | -
PTRCabcpp: Putrescine-ABC transport, periplasmatic | ATP [cytosol] + H2O [cytosol] + Putrescine [periplasm] => ADP [cytosol] + H+ [cytosol] + phosphate [cytosol] + Putrescine [cytosol] | several | 3.6.3.31 | - | -
PTRCt2pp: putrescine transport in via proton symport, periplasmatic | H+ [periplasm] + Putrescine [periplasm] => H+ [cytosol] + Putrescine [cytosol] | several | - | - | -
PTRCtex: Putrescine diffusion extracellular to periplasm | Putrescine [extracellular space] <=> Putrescine [periplasm] | several | - | - | -
ASN_Ltex: L-asparagine diffusion extracellular to periplasm | L-asparagine [extracellular space] <=> L-asparagine [periplasm] | several | - | - | -
ASNt2rpp: L-asparagine reversible transport via proton symport, periplasmatic | L-asparagine [periplasm] + H+ [periplasm] <=> L-asparagine [cytosol] + H+ [cytosol] | several | - | - | -
ASO3tex: arsenite diffusion extracellular to periplasm | arsenite [extracellular space] <=> arsenite [periplasm] | several | - | - | -
ASO3tpp: arsenite transport via diffusion, periplasmatic | arsenite [periplasm] <=> arsenite [cytosol] | several | - | - | -
ASO4tex: arsenate diffusion extracellular to periplasm | arsenate [extracellular space] <=> arsenate [periplasm] | several | - | - | -
ASO4tpp: Arsenate transport via permease, periplasmatic | arsenate [periplasm] <=> arsenate [cytosol] | several | - | - | -
ASP_Ltex: L-aspartate diffusion extracellular to periplasm | L-aspartate [extracellular space] <=> L-aspartate [periplasm] | several | - | - | -
ASPabcpp: L-aspartate transport via ABC system, periplasmatic | L-aspartate [periplasm] + ATP [cytosol] + H2O [cytosol] => ADP [cytosol] + L-aspartate [cytosol] + H+ [cytosol] + phosphate [cytosol] | several | 3.6.3.21 | - | -
ASPt2_2ipp: Aspartate transport via proton symport (2 H) irreversible, periplasmatic | L-aspartate [periplasm] + 2 H+ [periplasm] => L-aspartate [cytosol] + 2 H+ [cytosol] | several | - | - | -
ASPt2_3pp: L-asparate transport via proton symport (3 H), periplasmatic | L-aspartate [periplasm] + 3 H+ [periplasm] => L-aspartate [cytosol] + 3 H+ [cytosol] | several | - | - | -
ATVACIDtepp: beta-glucuronidase reaction product export atorvastatin-acid, periplasmatic | atorvastatin-acid [cytosol] => atorvastatin-acid [periplasm] | several | - | - | -
ATVACIDtex: atorvastatin-acid diffusion extracellular to periplasm | atorvastatin-acid [extracellular space] <=> atorvastatin-acid [periplasm] | several | - | - | -
ATVACYLGLUCtex: atorvastatin-acyl-glucuronide / G2 diffusion extracellular to periplasm | atorvastatin-acyl-glucuronide / G2 [extracellular space] <=> atorvastatin-acyl-glucuronide / G2 [periplasm] | several | - | - | -
ATVACYLGLUCt2pp: Glucuronate transport in via proton symport atorvastatin-acyl-glucuronide / G2, periplasmatic | atorvastatin-acyl-glucuronide / G2 [periplasm] + H+ [periplasm] => atorvastatin-acyl-glucuronide / G2 [cytosol] + H+ [cytosol] | several | - | - | -
ATVETHGLUCtex: atorvastatin-ether-glucuronide -G1 diffusion extracellular to periplasm | atorvastatin-ether-glucuronide -G1 [extracellular space] <=> atorvastatin-ether-glucuronide -G1 [periplasm] | several | - | - | -
ATVETHGLUCt2pp: Glucuronate transport in via proton symport atorvastatin-ether-glucuronide -G1, periplasmatic | atorvastatin-ether-glucuronide -G1 [periplasm] + H+ [periplasm] => atorvastatin-ether-glucuronide -G1 [cytosol] + H+ [cytosol] | several | - | - | -
ATVLACGLUCtex: atorvastatin-lactone-ether-glucuronide / G3 diffusion extracellular to periplasm | atorvastatin-lactone-ether-glucuronide / G3 [extracellular space] <=> atorvastatin-lactone-ether-glucuronide / G3 [periplasm] | several | - | - | -
ATVLACGLUCt2pp: Glucuronate transport in via proton symport atorvastatin-lactone-ether-glucuronide / G3, periplasmatic | atorvastatin-lactone-ether-glucuronide / G3 [periplasm] + H+ [periplasm] => atorvastatin-lactone-ether-glucuronide / G3 [cytosol] + H+ [cytosol] | several | - | - | -
ATVLACtepp: beta-glucuronidase reaction product export atorvastatin-lactone, periplasmatic | atorvastatin-lactone [cytosol] => atorvastatin-lactone [periplasm] | several | - | - | -
ATVLACtex: atorvastatin-lactone diffusion extracellular to periplasm | atorvastatin-lactone [extracellular space] <=> atorvastatin-lactone [periplasm] | several | - | - | -
BHPM_GLCtex: Bis-(P-Hydroxy-Phenyl)-Pyridyl-2-Methane Glucuronide diffusion extracellular to periplasm | Bis-(P-Hydroxy-Phenyl)-Pyridyl-2-Methane Glucuronide [extracellular space] <=> Bis-(P-Hydroxy-Phenyl)-Pyridyl-2-Methane Glucuronide [periplasm] | several | - | - | -
BHPM_GLCt2pp: Glucuronate transport in via proton symport Bis-(P-Hydroxy-Phenyl)-Pyridyl-2-Methane Glucuronide, periplasmatic | Bis-(P-Hydroxy-Phenyl)-Pyridyl-2-Methane Glucuronide [periplasm] + H+ [periplasm] => Bis-(P-Hydroxy-Phenyl)-Pyridyl-2-Methane Glucuronide [cytosol] + H+ [cytosol] | several | - | - | -
BHPMtepp: beta-glucuronidase reaction product export (Bis-(P-Hydroxyphenyl)-Pyridyl-2-Methane, periplasmatic | (Bis-(P-Hydroxyphenyl)-Pyridyl-2-Methane [cytosol] => (Bis-(P-Hydroxyphenyl)-Pyridyl-2-Methane [periplasm] | several | - | - | -
BHPMtex: (Bis-(P-Hydroxyphenyl)-Pyridyl-2-Methane diffusion extracellular to periplasm | (Bis-(P-Hydroxyphenyl)-Pyridyl-2-Methane [extracellular space] <=> (Bis-(P-Hydroxyphenyl)-Pyridyl-2-Methane [periplasm] | several | - | - | -
BILR_355tepp: beta-glucuronidase reaction product export BILR 355, periplasmatic | BILR 355 [cytosol] => BILR 355 [periplasm] | several | - | - | -
BILR_355tex: BILR 355 diffusion extracellular to periplasm | BILR 355 [extracellular space] <=> BILR 355 [periplasm] | several | - | - | -
BILR_M10tex: BILR M10 diffusion extracellular to periplasm | BILR M10 [extracellular space] <=> BILR M10 [periplasm] | several | - | - | -
BILR_M10t2pp: Glucuronate transport in via proton symport BILR M10, periplasmatic | BILR M10 [periplasm] + H+ [periplasm] => BILR M10 [cytosol] + H+ [cytosol] | several | - | - | -
BILR_M12tex: BILR M12 diffusion extracellular to periplasm | BILR M12 [extracellular space] <=> BILR M12 [periplasm] | several | - | - | -
BILR_M12t2pp: Glucuronate transport in via proton symport BILR M12, periplasmatic | BILR M12 [periplasm] + H+ [periplasm] => BILR M12 [cytosol] + H+ [cytosol] | several | - | - | -
BILR_M14tepp: beta-glucuronidase reaction product export BILR M14, periplasmatic | BILR M14 [cytosol] => BILR M14 [periplasm] | several | - | - | -
BILR_M14tex: BILR M14 diffusion extracellular to periplasm | BILR M14 [extracellular space] <=> BILR M14 [periplasm] | several | - | - | -
BILR_M15tex: BILR M15 diffusion extracellular to periplasm | BILR M15 [extracellular space] <=> BILR M15 [periplasm] | several | - | - | -
BILR_M15t2pp: Glucuronate transport in via proton symport BILR M15, periplasmatic | BILR M15 [periplasm] + H+ [periplasm] => BILR M15 [cytosol] + H+ [cytosol] | several | - | - | -
BILR_M16tex: BILR M16 diffusion extracellular to periplasm | BILR M16 [extracellular space] <=> BILR M16 [periplasm] | several | - | - | -
BILR_M16t2pp: Glucuronate transport in via proton symport BILR M16, periplasmatic | BILR M16 [periplasm] + H+ [periplasm] => BILR M16 [cytosol] + H+ [cytosol] | several | - | - | -
BILR_M7tepp: beta-glucuronidase reaction product export BILR M7, periplasmatic | BILR M7 [cytosol] => BILR M7 [periplasm] | several | - | - | -
BILR_M7tex: BILR M7 diffusion extracellular to periplasm | BILR M7 [extracellular space] <=> BILR M7 [periplasm] | several | - | - | -
BSN_GLCtex: Bosentan Glucuronide diffusion extracellular to periplasm | Bosentan Glucuronide [extracellular space] <=> Bosentan Glucuronide [periplasm] | several | - | - | -
BSN_GLCt2pp: Glucuronate transport in via proton symport Bosentan Glucuronide, periplasmatic | Bosentan Glucuronide [periplasm] + H+ [periplasm] => Bosentan Glucuronide [cytosol] + H+ [cytosol] | several | - | - | -
BSNtepp: beta-glucuronidase reaction product export Bosentan, periplasmatic | Bosentan [cytosol] => Bosentan [periplasm] | several | - | - | -
BSNtex: Bosentan diffusion extracellular to periplasm | Bosentan [extracellular space] <=> Bosentan [periplasm] | several | - | - | -
BTNtex: Biotin diffusion extracellular to periplasm | Biotin [extracellular space] <=> Biotin [periplasm] | several | - | - | -
BTNT5rpp: Biotin uptake via permease (reversible), periplasmatic | Biotin [periplasm] <=> Biotin [cytosol] | several | - | - | -
BUTSO3tex: butanesulfonate diffusion extracellular to periplasm | butanesulfonate [extracellular space] <=> butanesulfonate [periplasm] | several | - | - | -
BUTSO3abcpp: butanesulfonate transport via ABC system, periplasmatic | ATP [cytosol] + butanesulfonate [periplasm] + H2O [cytosol] => ADP [cytosol] + butanesulfonate [cytosol] + H+ [cytosol] + phosphate [cytosol] | several | - | - | -
BZAMt2rpp: Benzamide transport via proton symport, periplasm | Benzamide [periplasm] + H+ [periplasm] <=> Benzamide [cytosol] + H+ [cytosol] | several | - | - | -
BZ_GLCtex: Benzoic Acid Glucuronide diffusion extracellular to periplasm | Benzoic Acid Glucuronide [extracellular space] <=> Benzoic Acid Glucuronide [periplasm] | several | - | - | -
BZ_GLCt2pp: Glucuronate transport in via proton symport Benzoic Acid Glucuronide, periplasmatic | Benzoic Acid Glucuronide [periplasm] + H+ [periplasm] => Benzoic Acid Glucuronide [cytosol] + H+ [cytosol] | several | - | - | -
BZtepp: beta-glucuronidase reaction product export Benzoate, periplasmatic | benzoate [cytosol] => benzoate [periplasm] | several | - | - | -
BZtex: benzoate diffusion extracellular to periplasm | benzoate [extracellular space] <=> benzoate [periplasm] | several | - | - | -
C02528tex: chenodeoxycholate diffusion extracellular to periplasm | chenodeoxycholate [extracellular space] <=> chenodeoxycholate [periplasm] | several | - | - | -
BIACt2pp: Bile acid transport, chenodeoxycholate, periplasmatic | chenodeoxycholate [periplasm] + H+ [periplasm] <=> chenodeoxycholate [cytosol] + H+ [cytosol] | several | - | - | -
CA2tex: calcium(2+) diffusion extracellular to periplasm | calcium(2+) [extracellular space] <=> calcium(2+) [periplasm] | several | 3.6.3.8 | - | -
CAt4ipp: Calcium transport via proton antiport, irreversible, periplasmatic | calcium(2+) [periplasm] + H+ [cytosol] => calcium(2+) [cytosol] + H+ [periplasm] | several | - | - | -
CARIBUPGLU_Stex: S-carboxy ibuprofen glucuronide diffusion extracellular to periplasm | S-carboxy ibuprofen glucuronide [extracellular space] <=> S-carboxy ibuprofen glucuronide [periplasm] | several | - | - | -
CARIBUPGLU_St2pp: Glucuronate transport in via proton symport (in),S-carboxy ibuprofen glucuronide, periplasmatic | S-carboxy ibuprofen glucuronide [periplasm] + H+ [periplasm] => S-carboxy ibuprofen glucuronide [cytosol] + H+ [cytosol] | several | - | - | -
CARIBUP_Stepp: beta-glucuronidase reaction product export,S-carboxy ibuprofen, periplasmatic | S-carboxy ibuprofen [cytosol] => S-carboxy ibuprofen [periplasm] | several | - | - | -
CARIBUP_Stex: S-carboxy ibuprofen diffusion extracellular to periplasm | S-carboxy ibuprofen [extracellular space] <=> S-carboxy ibuprofen [periplasm] | several | - | - | -
CBL1tex: Cob(I)alamin diffusion extracellular to periplasm | Cob(I)alamin [extracellular space] <=> Cob(I)alamin [periplasm] | several | - | - | -
CBL1abcpp: Cob(1)alamin transport via ABC system, periplasmatic | ATP [cytosol] + Cob(I)alamin [periplasm] + H2O [cytosol] => ADP [cytosol] + Cob(I)alamin [cytosol] + H+ [cytosol] + phosphate [cytosol] | several | 3.6.3.33 | - | -
CBl1tepp: Cobalamin secretion, periplasmatic | Cob(I)alamin [cytosol] => Cob(I)alamin [periplasm] | several | - | - | -
CBL2tex: Cob(II)alamin diffusion extracellular to periplasm | Cob(II)alamin [extracellular space] <=> Cob(II)alamin [periplasm] | several | - | - | -
CBL2abcpp: Cob(II)alamin transport via ABC system, periplasmatic | ATP [cytosol] + Cob(II)alamin [periplasm] + H2O [cytosol] => ADP [cytosol] + Cob(II)alamin [cytosol] + H+ [cytosol] + phosphate [cytosol] | several | - | - | -
CBZ_GLCtex: Carbamazepine Glucuronide diffusion extracellular to periplasm | Carbamazepine Glucuronide [extracellular space] <=> Carbamazepine Glucuronide [periplasm] | several | - | - | -
CBZ_GLCt2pp: Glucuronate transport in via proton symport Carbamazepine Glucuronide, periplasmatic | Carbamazepine Glucuronide [periplasm] + H+ [periplasm] => Carbamazepine Glucuronide [cytosol] + H+ [cytosol] | several | - | - | -
CBZtepp: beta-glucuronidase reaction product export Carbamazepine, periplasmatic | Carbamazepine [cytosol] => Carbamazepine [periplasm] | several | - | - | -
CBZtex: Carbamazepine diffusion extracellular to periplasm | Carbamazepine [extracellular space] <=> Carbamazepine [periplasm] | several | - | - | -
CD2abc1pp: cadmium transport out via ABC system, periplasmatic | ATP [cytosol] + Cadmium [cytosol] + H2O [cytosol] => ADP [cytosol] + Cadmium [periplasm] + H+ [cytosol] + phosphate [cytosol] | several | - | - | -
CD2tex: Cadmium diffusion extracellular to periplasm | Cadmium [extracellular space] <=> Cadmium [periplasm] | several | - | - | -
CD6168_GLCtex: CD6168 Glucuronide diffusion extracellular to periplasm | CD6168 Glucuronide [extracellular space] <=> CD6168 Glucuronide [periplasm] | several | - | - | -
CD6168_GLCt2pp: Glucuronate transport in via proton symport CD6168 Glucuronide, periplasmatic | CD6168 Glucuronide [periplasm] + H+ [periplasm] => CD6168 Glucuronide [cytosol] + H+ [cytosol] | several | - | - | -
CD6168tepp: beta-glucuronidase reaction product export CD6168, periplasmatic | CD6168 [cytosol] => CD6168 [periplasm] | several | - | - | -
CD6168tex: CD6168 diffusion extracellular to periplasm | CD6168 [extracellular space] <=> CD6168 [periplasm] | several | - | - | -
CELLBtex: cellobiose diffusion extracellular to periplasm | cellobiose [extracellular space] <=> cellobiose [periplasm] | several | - | - | -
CELBptspp: cellobiose transport via PEPPyr PTS, periplasmatic | cellobiose [periplasm] + Phosphoenolpyruvate [cytosol] => 6-Phospho-beta-D-glucosyl-(1,4)-D-glucose [cytosol] + Pyruvate [cytosol] | several | - | - | -
CGLYtex: L-cysteinylglycine diffusion extracellular to periplasm | L-cysteinylglycine [extracellular space] <=> L-cysteinylglycine [periplasm] | several | - | - | -
CGLYabcpp: L-cysteinylglycine transport via ABC system, periplasmatic | ATP [cytosol] + L-cysteinylglycine [periplasm] + H2O [cytosol] => ADP [cytosol] + L-cysteinylglycine [cytosol] + H+ [cytosol] + phosphate [cytosol] | several | - | - | -
CHLPHNCL_GLCtex: Chloramphenicol 3-Glucuronide diffusion extracellular to periplasm | Chloramphenicol 3-Glucuronide [extracellular space] <=> Chloramphenicol 3-Glucuronide [periplasm] | several | - | - | -
CHLPHNCL_GLCt2pp: Glucuronate transport in via proton symport Chloramphenicol 3-Glucuronide, periplasmatic | Chloramphenicol 3-Glucuronide [periplasm] + H+ [periplasm] => Chloramphenicol 3-Glucuronide [cytosol] + H+ [cytosol] | several | - | - | -
CHLPHNCLtepp: beta-glucuronidase reaction product export Chloramphenicol, periplasmatic | Chloramphenicol [cytosol] => Chloramphenicol [periplasm] | several | - | - | -
CHLPHNCLtex: Chloramphenicol diffusion extracellular to periplasm | Chloramphenicol [extracellular space] <=> Chloramphenicol [periplasm] | several | - | - | -
CHOLATEtex: Cholate diffusion extracellular to periplasm | Cholate [extracellular space] <=> Cholate [periplasm] | several | - | - | -
BIACt1pp: Bile acid transport, cholate, periplasmatic | Cholate [periplasm] + H+ [periplasm] <=> Cholate [cytosol] + H+ [cytosol] | several | - | - | -
CHOLtex: Choline diffusion extracellular to periplasm | Choline [extracellular space] <=> Choline [periplasm] | several | - | - | -
CHLt2rpp: choline transport via proton symport, reversible, periplasmatic | Choline [periplasm] + H+ [periplasm] <=> Choline [cytosol] + H+ [cytosol] | several | - | - | -
CITtex: Citrate diffusion extracellular to periplasm | Citrate [extracellular space] <=> Citrate [periplasm] | several | - | - | -
CITt7pp: Citrate transport via succinate antiport, periplasmatic | Citrate [periplasm] + Succinate [cytosol] <=> Citrate [cytosol] + Succinate [periplasm] | several | - | - | -
SUCCt2_2pp: succinate transport via proton symport (2 H), periplasmatic | 2 H+ [periplasm] + Succinate [periplasm] => 2 H+ [cytosol] + Succinate [cytosol] | several | - | - | -
SUCCtpp: Succinate transport via diffusion, periplasmatic | Succinate [cytosol] <=> Succinate [periplasm] | several | - | - | -
SUCCt2_3pp: Succintate transport via proton symport (3 H), periplasmatic | 3 H+ [periplasm] + Succinate [periplasm] => 3 H+ [cytosol] + Succinate [cytosol] | several | - | - | -
SUCCtex: Succinate diffusion extracellular to periplasm | Succinate [extracellular space] <=> Succinate [periplasm] | several | - | - | -
FEDCabcpp: iron (III) dicitrate transport via ABC system, periplasmatic | ATP [cytosol] + 2 Citrate [periplasm] + Fe3+ [periplasm] + H2O [cytosol] => ADP [cytosol] + 2 Citrate [cytosol] + Fe3+ [cytosol] + H+ [cytosol] + phosphate [cytosol] | several | - | - | -
CLCXB_C_GLCtex: Carboxycelecoxib Glucuronide diffusion extracellular to periplasm | Carboxycelecoxib Glucuronide [extracellular space] <=> Carboxycelecoxib Glucuronide [periplasm] | several | - | - | -
CLCXB_C_GLCt2pp: Glucuronate transport in via proton symport Carboxycelecoxib Glucuronide, periplasmatic | Carboxycelecoxib Glucuronide [periplasm] + H+ [periplasm] => Carboxycelecoxib Glucuronide [cytosol] + H+ [cytosol] | several | - | - | -
CLCXB_Ctepp: beta-glucuronidase reaction product export Carboxycelecoxib, periplasmatic | Carboxycelecoxib [cytosol] => Carboxycelecoxib [periplasm] | several | - | - | -
CLCXB_Ctex: Carboxycelecoxib diffusion extracellular to periplasm | Carboxycelecoxib [extracellular space] <=> Carboxycelecoxib [periplasm] | several | - | - | -
CLCXB_GLCtex: Celecoxib Glucuronide diffusion extracellular to periplasm | Celecoxib Glucuronide [extracellular space] <=> Celecoxib Glucuronide [periplasm] | several | - | - | -
CLCXB_GLCt2pp: Glucuronate transport in via proton symport Celecoxib Glucuronide, periplasmatic | Celecoxib Glucuronide [periplasm] + H+ [periplasm] => Celecoxib Glucuronide [cytosol] + H+ [cytosol] | several | - | - | -
CLCXBtepp: beta-glucuronidase reaction product export Celecoxib, periplasmatic | Celecoxib [cytosol] => Celecoxib [periplasm] | several | - | - | -
CLCXBtex: Celecoxib diffusion extracellular to periplasm | Celecoxib [extracellular space] <=> Celecoxib [periplasm] | several | - | - | -
CLOBI_Ctepp: beta-glucuronidase reaction product export Clopidogrel Carboxylic Acid, periplasmatic | Clopidogrel Carboxylic Acid [cytosol] => Clopidogrel Carboxylic Acid [periplasm] | several | - | - | -
CLOBI_Ctex: Clopidogrel Carboxylic Acid diffusion extracellular to periplasm | Clopidogrel Carboxylic Acid [extracellular space] <=> Clopidogrel Carboxylic Acid [periplasm] | several | - | - | -
CLOBI_GLCtex: Clopidogrel Acyl-Beta-D-Glucuronide diffusion extracellular to periplasm | Clopidogrel Acyl-Beta-D-Glucuronide [extracellular space] <=> Clopidogrel Acyl-Beta-D-Glucuronide [periplasm] | several | - | - | -
CLOBI_GLCt2pp: Glucuronate transport in via proton symport Clopidogrel Acyl-Beta-D-Glucuronide, periplasmatic | Clopidogrel Acyl-Beta-D-Glucuronide [periplasm] + H+ [periplasm] => Clopidogrel Acyl-Beta-D-Glucuronide [cytosol] + H+ [cytosol] | several | - | - | -
CLtex: Chloride diffusion extracellular to periplasm | Chloride [extracellular space] <=> Chloride [periplasm] | several | - | - | -
r2137pp: Major Facilitator(MFS) TCDB:2.A.1.14.6, periplasmatic | Chloride [periplasm] <=> Chloride [cytosol] | several | - | - | -
CO2tex: carbon dioxide diffusion extracellular to periplasm | CO2 [extracellular space] <=> CO2 [periplasm] | several | - | - | -
CO2tpp: CO2 Transporter via Diffusion, periplasmatic | CO2 [periplasm] <=> CO2 [cytosol] | several | - | - | -
COBALT2tex: Co2+ diffusion extracellular to periplasm | Co2+ [extracellular space] <=> Co2+ [periplasm] | several | - | - | -
COBALTt5pp: cobalt transport in/out via permease (no H+), periplasmatic | Co2+ [cytosol] <=> Co2+ [periplasm] | several | - | - | -
CRNtex: L-Carnitine diffusion extracellular to periplasm | L-Carnitine [extracellular space] <=> L-Carnitine [periplasm] | several | - | - | -
CRNt7pp: Carnitine/butyrobetaine antiporter, periplasmatic | L-Carnitine [periplasm] + gamma-butyrobetaine [cytosol] <=> L-Carnitine [cytosol] + gamma-butyrobetaine [periplasm] | several | - | - | -
GBBTNtex: gamma-butyrobetaine diffusion extracellular to periplasm | gamma-butyrobetaine [extracellular space] <=> gamma-butyrobetaine [periplasm] | several | - | - | -
CRVSM1tepp: beta-glucuronidase reaction product export cerivastatin-M1, periplasmatic | cerivastatin-M1 [cytosol] => cerivastatin-M1 [periplasm] | several | - | - | -
CRVSM1tex: cerivastatin-M1 diffusion extracellular to periplasm | cerivastatin-M1 [extracellular space] <=> cerivastatin-M1 [periplasm] | several | - | - | -
CRVSM23tepp: beta-glucuronidase reaction product export cerivastatin-M23, periplasmatic | cerivastatin-M23 [cytosol] => cerivastatin-M23 [periplasm] | several | - | - | -
CRVSM23tex: cerivastatin-M23 diffusion extracellular to periplasm | cerivastatin-M23 [extracellular space] <=> cerivastatin-M23 [periplasm] | several | - | - | -
CSNtex: cytosine diffusion extracellular to periplasm | cytosine [extracellular space] <=> cytosine [periplasm] | several | - | - | -
CSNt2pp: cytosine transport in via proton symport, periplasmatic | cytosine [periplasm] + H+ [periplasm] => cytosine [cytosol] + H+ [cytosol] | several | - | - | -
CTBTtex: crotonobetaine diffusion extracellular to periplasm | crotonobetaine [extracellular space] <=> crotonobetaine [periplasm] | several | - | - | -
CTBTtpp: Crotonobetaine transport, periplasmatic | crotonobetaine [cytosol] => crotonobetaine [periplasm] | several | - | - | -
CU2tex: Cu2+ diffusion extracellular to periplasm | Cu2+ [extracellular space] <=> Cu2+ [periplasm] | several | - | - | -
Cuabcpp: Copper transport via ABC system, periplasmatic | ATP [cytosol] + Cu2+ [periplasm] + H2O [cytosol] => ADP [cytosol] + Cu2+ [cytosol] + H+ [cytosol] + phosphate [cytosol] | several | - | - | -
Cut1pp: Copper export via ATPase, periplasmatic | ATP [cytosol] + Cu2+ [cytosol] + H2O [cytosol] => ADP [cytosol] + Cu2+ [periplasm] + H+ [cytosol] + phosphate [cytosol] | several | - | - | -